One subsystem of blankName (saracardoso/Metabolic_Models), a genome-scale metabolic model of Homo sapiens: 4034 reactions and 586 genes (part 9 of 20).

- NEFA blood pool in → 0.0048 (10Z)-heptadecenoic acid + 0.0016 (11Z,14Z)-eicosadienoic acid + 0.0016 (11Z,14Z,17Z)-eicosatrienoic acid + 0.0001 (13Z)-eicosenoic acid + 0.0001 (13Z)-octadecenoic acid + 0.0001 (13Z,16Z)-docosadienoic acid + 0.0001 (4Z,7Z,10Z,13Z,16Z)-DPA + 0.0001 (6Z,9Z)-octadecadienoic acid + 0.0001 (6Z,9Z,12Z,15Z,18Z)-TPA + 0.0001 (6Z,9Z,12Z,15Z,18Z,21Z)-THA + 0.0001 (7Z)-octadecenoic acid + 0.0001 (7Z)-tetradecenoic acid + 0.0001 (9E)-tetradecenoic acid + 0.0001 (9Z,12Z,15Z,18Z)-TTA + 0.0001 (9Z,12Z,15Z,18Z,21Z)-TPA + 0.0001 10,13,16,19-docosatetraenoic acid + 0.0001 10,13,16-docosatriynoic acid + 0.0001 12,15,18,21-tetracosatetraenoic acid + 0.0001 13,16,19-docosatrienoic acid + 0.0001 7-palmitoleic acid + 0.0001 8,11-eicosadienoic acid + 0.0001 9-eicosenoic acid + 0.0001 9-heptadecylenic acid + 0.0017 adrenic acid + 0.0137 arachidonate + 0.0007 behenic acid + 0.0005 cerotic acid + 0.0001 cis-cetoleic acid + 0.0002 cis-erucic acid + 0.0001 cis-gondoic acid + 0.0001 cis-vaccenic acid + 0.0046 DHA + 0.0025 dihomo-gamma-linolenate + 0.0019 DPA + 0.0011 eicosanoate + 0.0001 elaidate + 0.002 EPA + 0.0048 gamma-linolenate + 0.0001 henicosanoic acid + 0.0034 lauric acid + 0.0012 lignocerate + 0.071 linoleate + 0.0005 linolenate + 0.0056 margaric acid + 0.0005 mead acid + 0.0283 myristic acid + 0.0003 nervonic acid + 0.0001 nonadecylic acid + 0.3746 oleate + 0.0001 omega-3-arachidonic acid + 0.2949 palmitate + 0.0686 palmitolate + 0.003 pentadecylic acid + 0.0001 physeteric acid + 0.1031 stearate + 0.0001 stearidonic acid + 0.0002 tricosanoic acid + 0.0001 tridecylic acid + 0.0001 ximenic acid in the extracellular. MAR00015, no gene assigned. Closed in the default model.
- (10Z)-heptadecenoic acid [extracellular] → (10Z)-heptadecenoic acid [cytosol]. MAR00240, encoded by SLC27A6 or FABP3 or SLC27A1 or CD36 or SLC27A3 or FABP2 or FABP1 or FABP7 or FABP5 or SLC27A4 or FABP6 or FABP4 or FABP12 or FABP9. Closed in the default model.
- (10Z)-heptadecenoic acid [cytosol] + ATP [cytosol] + H2O [cytosol] → (10Z)-heptadecenoic acid [extracellular] + ADP [cytosol] + H+ [cytosol] + Pi [cytosol]. MAR00243, encoded by ABCA1.
- (11Z,14Z)-eicosadienoic acid [extracellular] → (11Z,14Z)-eicosadienoic acid [cytosol]. MAR00428, encoded by SLC27A6 or FABP3 or SLC27A1 or CD36 or SLC27A3 or FABP2 or FABP1 or FABP7 or FABP5 or SLC27A4 or FABP6 or FABP4 or FABP12 or FABP9.
- (11Z,14Z)-eicosadienoic acid [cytosol] + ATP [cytosol] + H2O [cytosol] → (11Z,14Z)-eicosadienoic acid [extracellular] + ADP [cytosol] + H+ [cytosol] + Pi [cytosol]. MAR00431, encoded by ABCA1. Closed in the default model.
- (11Z,14Z,17Z)-eicosatrienoic acid [extracellular] → (11Z,14Z,17Z)-eicosatrienoic acid [cytosol]. MAR00380, encoded by SLC27A6 or FABP3 or SLC27A1 or CD36 or SLC27A3 or FABP2 or FABP1 or FABP7 or FABP5 or SLC27A4 or FABP6 or FABP4 or FABP12 or FABP9.
- (11Z,14Z,17Z)-eicosatrienoic acid [cytosol] + ATP [cytosol] + H2O [cytosol] → (11Z,14Z,17Z)-eicosatrienoic acid [extracellular] + ADP [cytosol] + H+ [cytosol] + Pi [cytosol]. MAR00383, encoded by ABCA1. Closed in the default model.
- (13Z)-eicosenoic acid [extracellular] → (13Z)-eicosenoic acid [cytosol]. MAR00288, encoded by SLC27A6 or FABP3 or SLC27A1 or CD36 or SLC27A3 or FABP2 or FABP1 or FABP7 or FABP5 or SLC27A4 or FABP6 or FABP4 or FABP12 or FABP9.
- (13Z)-eicosenoic acid [cytosol] + ATP [cytosol] + H2O [cytosol] → (13Z)-eicosenoic acid [extracellular] + ADP [cytosol] + H+ [cytosol] + Pi [cytosol]. MAR00291, encoded by ABCA1. Closed in the default model.
- (13Z)-octadecenoic acid [extracellular] → (13Z)-octadecenoic acid [cytosol]. MAR00254, encoded by SLC27A6 or FABP3 or SLC27A1 or CD36 or SLC27A3 or FABP2 or FABP1 or FABP7 or FABP5 or SLC27A4 or FABP6 or FABP4 or FABP12 or FABP9. Closed in the default model.
- (13Z)-octadecenoic acid [cytosol] + ATP [cytosol] + H2O [cytosol] → (13Z)-octadecenoic acid [extracellular] + ADP [cytosol] + H+ [cytosol] + Pi [cytosol]. MAR00257, encoded by ABCA1. Closed in the default model.
- (13Z,16Z)-docosadienoic acid [extracellular] → (13Z,16Z)-docosadienoic acid [cytosol]. MAR00432, encoded by SLC27A6 or FABP3 or SLC27A1 or CD36 or SLC27A3 or FABP2 or FABP1 or FABP7 or FABP5 or SLC27A4 or FABP6 or FABP4 or FABP12 or FABP9. Closed in the default model.
- (13Z,16Z)-docosadienoic acid [cytosol] + ATP [cytosol] + H2O [cytosol] → (13Z,16Z)-docosadienoic acid [extracellular] + ADP [cytosol] + H+ [cytosol] + Pi [cytosol]. MAR00435, encoded by ABCA1.
- (4Z,7Z,10Z,13Z,16Z)-DPA [extracellular] → (4Z,7Z,10Z,13Z,16Z)-DPA [cytosol]. MAR00424, encoded by SLC27A6 or FABP3 or SLC27A1 or CD36 or SLC27A3 or FABP2 or FABP1 or FABP7 or FABP5 or SLC27A4 or FABP6 or FABP4 or FABP12 or FABP9. Closed in the default model.
- (4Z,7Z,10Z,13Z,16Z)-DPA [cytosol] + ATP [cytosol] + H2O [cytosol] → (4Z,7Z,10Z,13Z,16Z)-DPA [extracellular] + ADP [cytosol] + H+ [cytosol] + Pi [cytosol]. MAR00427, encoded by ABCA1. Closed in the default model.
- (6Z,9Z)-octadecadienoic acid [extracellular] → (6Z,9Z)-octadecadienoic acid [cytosol]. MAR00274, encoded by SLC27A6 or FABP3 or SLC27A1 or CD36 or SLC27A3 or FABP2 or FABP1 or FABP7 or FABP5 or SLC27A4 or FABP6 or FABP4 or FABP12 or FABP9. Closed in the default model.
- (6Z,9Z)-octadecadienoic acid [cytosol] + ATP [cytosol] + H2O [cytosol] → (6Z,9Z)-octadecadienoic acid [extracellular] + ADP [cytosol] + H+ [cytosol] + Pi [cytosol]. MAR00277, encoded by ABCA1. Closed in the default model.
- (6Z,9Z,12Z,15Z,18Z)-TPA [extracellular] → (6Z,9Z,12Z,15Z,18Z)-TPA [cytosol]. MAR00420, encoded by SLC27A6 or FABP3 or SLC27A1 or CD36 or SLC27A3 or FABP2 or FABP1 or FABP7 or FABP5 or SLC27A4 or FABP6 or FABP4 or FABP12 or FABP9.
- (6Z,9Z,12Z,15Z,18Z)-TPA [cytosol] + ATP [cytosol] + H2O [cytosol] → (6Z,9Z,12Z,15Z,18Z)-TPA [extracellular] + ADP [cytosol] + H+ [cytosol] + Pi [cytosol]. MAR00423, encoded by ABCA1. Closed in the default model.
- (6Z,9Z,12Z,15Z,18Z,21Z)-THA [extracellular] → (6Z,9Z,12Z,15Z,18Z,21Z)-THA [cytosol]. MAR00372, encoded by SLC27A6 or FABP3 or SLC27A1 or CD36 or SLC27A3 or FABP2 or FABP1 or FABP7 or FABP5 or SLC27A4 or FABP6 or FABP4 or FABP12 or FABP9.
- (6Z,9Z,12Z,15Z,18Z,21Z)-THA [cytosol] + ATP [cytosol] + H2O [cytosol] → (6Z,9Z,12Z,15Z,18Z,21Z)-THA [extracellular] + ADP [cytosol] + H+ [cytosol] + Pi [cytosol]. MAR00375, encoded by ABCA1. Closed in the default model.
- (7Z)-octadecenoic acid [extracellular] → (7Z)-octadecenoic acid [cytosol]. MAR00270, encoded by SLC27A6 or FABP3 or SLC27A1 or CD36 or SLC27A3 or FABP2 or FABP1 or FABP7 or FABP5 or SLC27A4 or FABP6 or FABP4 or FABP12 or FABP9. Closed in the default model.
- (7Z)-octadecenoic acid [cytosol] + ATP [cytosol] + H2O [cytosol] → (7Z)-octadecenoic acid [extracellular] + ADP [cytosol] + H+ [cytosol] + Pi [cytosol]. MAR00273, encoded by ABCA1. Closed in the default model.
- (7Z)-tetradecenoic acid [extracellular] → (7Z)-tetradecenoic acid [cytosol]. MAR00203, encoded by SLC27A6 or FABP3 or SLC27A1 or CD36 or SLC27A3 or FABP2 or FABP1 or FABP7 or FABP5 or SLC27A4 or FABP6 or FABP4 or FABP12 or FABP9. Closed in the default model.
- (7Z)-tetradecenoic acid [cytosol] + ATP [cytosol] + H2O [cytosol] → (7Z)-tetradecenoic acid [extracellular] + ADP [cytosol] + H+ [cytosol] + Pi [cytosol]. MAR00207, encoded by ABCA1.
- (9E)-tetradecenoic acid [extracellular] → (9E)-tetradecenoic acid [cytosol]. MAR00199, encoded by SLC27A6 or FABP3 or SLC27A1 or CD36 or SLC27A3 or FABP2 or FABP1 or FABP7 or FABP5 or SLC27A4 or FABP6 or FABP4 or FABP12 or FABP9. Closed in the default model.
- (9E)-tetradecenoic acid [cytosol] + ATP [cytosol] + H2O [cytosol] → (9E)-tetradecenoic acid [extracellular] + ADP [cytosol] + H+ [cytosol] + Pi [cytosol]. MAR00202, encoded by ABCA1. Closed in the default model.
- (9Z,12Z,15Z,18Z)-TTA [extracellular] → (9Z,12Z,15Z,18Z)-TTA [cytosol]. MAR00416, encoded by SLC27A6 or FABP3 or SLC27A1 or CD36 or SLC27A3 or FABP2 or FABP1 or FABP7 or FABP5 or SLC27A4 or FABP6 or FABP4 or FABP12 or FABP9. Closed in the default model.
- (9Z,12Z,15Z,18Z)-TTA [cytosol] + ATP [cytosol] + H2O [cytosol] → (9Z,12Z,15Z,18Z)-TTA [extracellular] + ADP [cytosol] + H+ [cytosol] + Pi [cytosol]. MAR00419, encoded by ABCA1. Closed in the default model.
- (9Z,12Z,15Z,18Z,21Z)-TPA [extracellular] → (9Z,12Z,15Z,18Z,21Z)-TPA [cytosol]. MAR00368, encoded by SLC27A6 or FABP3 or SLC27A1 or CD36 or SLC27A3 or FABP2 or FABP1 or FABP7 or FABP5 or SLC27A4 or FABP6 or FABP4 or FABP12 or FABP9. Closed in the default model.
- (9Z,12Z,15Z,18Z,21Z)-TPA [cytosol] + ATP [cytosol] + H2O [cytosol] → (9Z,12Z,15Z,18Z,21Z)-TPA [extracellular] + ADP [cytosol] + H+ [cytosol] + Pi [cytosol]. MAR00371, encoded by ABCA1. Closed in the default model.
- 10,13,16,19-docosatetraenoic acid [extracellular] → 10,13,16,19-docosatetraenoic acid [cytosol]. MAR00388, encoded by SLC27A6 or FABP3 or SLC27A1 or CD36 or SLC27A3 or FABP2 or FABP1 or FABP7 or FABP5 or SLC27A4 or FABP6 or FABP4 or FABP12 or FABP9.
- 10,13,16,19-docosatetraenoic acid [cytosol] + ATP [cytosol] + H2O [cytosol] → 10,13,16,19-docosatetraenoic acid [extracellular] + ADP [cytosol] + H+ [cytosol] + Pi [cytosol]. MAR00391, encoded by ABCA1. Closed in the default model.
- 10,13,16-docosatriynoic acid [extracellular] → 10,13,16-docosatriynoic acid [cytosol]. MAR00436, encoded by SLC27A6 or FABP3 or SLC27A1 or CD36 or SLC27A3 or FABP2 or FABP1 or FABP7 or FABP5 or SLC27A4 or FABP6 or FABP4 or FABP12 or FABP9. Closed in the default model.
- 10,13,16-docosatriynoic acid [cytosol] + ATP [cytosol] + H2O [cytosol] → 10,13,16-docosatriynoic acid [extracellular] + ADP [cytosol] + H+ [cytosol] + Pi [cytosol]. MAR00439, encoded by ABCA1.
- 12,15,18,21-tetracosatetraenoic acid [extracellular] → 12,15,18,21-tetracosatetraenoic acid [cytosol]. MAR00392, encoded by SLC27A6 or FABP3 or SLC27A1 or CD36 or SLC27A3 or FABP2 or FABP1 or FABP7 or FABP5 or SLC27A4 or FABP6 or FABP4 or FABP12 or FABP9. Closed in the default model.
- 12,15,18,21-tetracosatetraenoic acid [cytosol] + ATP [cytosol] + H2O [cytosol] → 12,15,18,21-tetracosatetraenoic acid [extracellular] + ADP [cytosol] + H+ [cytosol] + Pi [cytosol]. MAR00395, encoded by ABCA1.
- 13,16,19-docosatrienoic acid [extracellular] → 13,16,19-docosatrienoic acid [cytosol]. MAR00384, encoded by SLC27A6 or FABP3 or SLC27A1 or CD36 or SLC27A3 or FABP2 or FABP1 or FABP7 or FABP5 or SLC27A4 or FABP6 or FABP4 or FABP12 or FABP9. Closed in the default model.
- 13,16,19-docosatrienoic acid [cytosol] + ATP [cytosol] + H2O [cytosol] → 13,16,19-docosatrienoic acid [extracellular] + ADP [cytosol] + H+ [cytosol] + Pi [cytosol]. MAR00387, encoded by ABCA1.
- 7-palmitoleic acid [extracellular] → 7-palmitoleic acid [cytosol]. MAR00232, encoded by SLC27A6 or FABP3 or SLC27A1 or CD36 or SLC27A3 or FABP2 or FABP1 or FABP7 or FABP5 or SLC27A4 or FABP6 or FABP4 or FABP12 or FABP9. Closed in the default model.
- 7-palmitoleic acid [cytosol] + ATP [cytosol] + H2O [cytosol] → 7-palmitoleic acid [extracellular] + ADP [cytosol] + H+ [cytosol] + Pi [cytosol]. MAR00235, encoded by ABCA1.
- 8,11-eicosadienoic acid [extracellular] → 8,11-eicosadienoic acid [cytosol]. MAR00300, encoded by SLC27A6 or FABP3 or SLC27A1 or CD36 or SLC27A3 or FABP2 or FABP1 or FABP7 or FABP5 or SLC27A4 or FABP6 or FABP4 or FABP12 or FABP9. Closed in the default model.
- 8,11-eicosadienoic acid [cytosol] + ATP [cytosol] + H2O [cytosol] → 8,11-eicosadienoic acid [extracellular] + ADP [cytosol] + H+ [cytosol] + Pi [cytosol]. MAR00303, encoded by ABCA1. Closed in the default model.
- 9-eicosenoic acid [extracellular] → 9-eicosenoic acid [cytosol]. MAR00296, encoded by SLC27A6 or FABP3 or SLC27A1 or CD36 or SLC27A3 or FABP2 or FABP1 or FABP7 or FABP5 or SLC27A4 or FABP6 or FABP4 or FABP12 or FABP9.
- 9-eicosenoic acid [cytosol] + ATP [cytosol] + H2O [cytosol] → 9-eicosenoic acid [extracellular] + ADP [cytosol] + H+ [cytosol] + Pi [cytosol]. MAR00299, encoded by ABCA1. Closed in the default model.
- 9-heptadecylenic acid [extracellular] → 9-heptadecylenic acid [cytosol]. MAR00244, encoded by SLC27A6 or FABP3 or SLC27A1 or CD36 or SLC27A3 or FABP2 or FABP1 or FABP7 or FABP5 or SLC27A4 or FABP6 or FABP4 or FABP12 or FABP9. Closed in the default model.
- 9-heptadecylenic acid [cytosol] + ATP [cytosol] + H2O [cytosol] → 9-heptadecylenic acid [extracellular] + ADP [cytosol] + H+ [cytosol] + Pi [cytosol]. MAR00247, encoded by ABCA1.
- adrenic acid [extracellular] → adrenic acid [cytosol]. MAR00412, encoded by SLC27A6 or FABP3 or SLC27A1 or CD36 or SLC27A3 or FABP2 or FABP1 or FABP7 or FABP5 or SLC27A4 or FABP6 or FABP4 or FABP12 or FABP9.
- adrenic acid [cytosol] + ATP [cytosol] + H2O [cytosol] → ADP [cytosol] + adrenic acid [extracellular] + H+ [cytosol] + Pi [cytosol]. MAR00415, encoded by ABCA1. Closed in the default model.
- adrenic acid [extracellular] + Na+ [extracellular] → adrenic acid [cytosol] + Na+ [cytosol]. MAR08944 (EC 6.2.1.-), encoded by SLC27A6 or SLC27A1 or SLC27A3 or SLC27A4. Closed in the default model.
- behenic acid [extracellular] → behenic acid [cytosol]. MAR00312, encoded by SLC27A6 or FABP3 or SLC27A1 or CD36 or SLC27A3 or FABP2 or FABP1 or FABP7 or FABP5 or SLC27A4 or FABP6 or FABP4 or FABP12 or FABP9.
- ATP [cytosol] + behenic acid [cytosol] + H2O [cytosol] → ADP [cytosol] + behenic acid [extracellular] + H+ [cytosol] + Pi [cytosol]. MAR00317, encoded by ABCA1. Closed in the default model.
- cerotic acid [extracellular] → cerotic acid [cytosol]. MAR00340, encoded by SLC27A6 or FABP3 or SLC27A1 or CD36 or SLC27A3 or FABP2 or FABP1 or FABP7 or FABP5 or SLC27A4 or FABP6 or FABP4 or FABP12 or FABP9.
- ATP [cytosol] + cerotic acid [cytosol] + H2O [cytosol] → ADP [cytosol] + cerotic acid [extracellular] + H+ [cytosol] + Pi [cytosol]. MAR00343, encoded by ABCA1. Closed in the default model.
- cis-cetoleic acid [extracellular] → cis-cetoleic acid [cytosol]. MAR00322, encoded by SLC27A6 or FABP3 or SLC27A1 or CD36 or SLC27A3 or FABP2 or FABP1 or FABP7 or FABP5 or SLC27A4 or FABP6 or FABP4 or FABP12 or FABP9. Closed in the default model.
- ATP [cytosol] + cis-cetoleic acid [cytosol] + H2O [cytosol] → ADP [cytosol] + cis-cetoleic acid [extracellular] + H+ [cytosol] + Pi [cytosol]. MAR00325, encoded by ABCA1.
- cis-erucic acid [extracellular] → cis-erucic acid [cytosol]. MAR00318, encoded by SLC27A6 or FABP3 or SLC27A1 or CD36 or SLC27A3 or FABP2 or FABP1 or FABP7 or FABP5 or SLC27A4 or FABP6 or FABP4 or FABP12 or FABP9.
- ATP [cytosol] + cis-erucic acid [cytosol] + H2O [cytosol] → ADP [cytosol] + cis-erucic acid [extracellular] + H+ [cytosol] + Pi [cytosol]. MAR00321, encoded by ABCA1. Closed in the default model.
- cis-gondoic acid [extracellular] → cis-gondoic acid [cytosol]. MAR00292, encoded by SLC27A6 or FABP3 or SLC27A1 or CD36 or SLC27A3 or FABP2 or FABP1 or FABP7 or FABP5 or SLC27A4 or FABP6 or FABP4 or FABP12 or FABP9. Closed in the default model.
- ATP [cytosol] + cis-gondoic acid [cytosol] + H2O [cytosol] → ADP [cytosol] + cis-gondoic acid [extracellular] + H+ [cytosol] + Pi [cytosol]. MAR00295, encoded by ABCA1.
- ATP [cytosol] + cis-gondoic acid [extracellular] + H2O [cytosol] → ADP [cytosol] + cis-gondoic acid [cytosol] + H+ [cytosol] + Pi [cytosol]. Transport of 11-Cis-Eicosenoate, Active, encoded by SLC27A5 or SLC27A6 or SLC27A1 or SLC27A2 or SLC27A3 or SLC27A4. PMID 16868315, 17901542, 16357361, 17495600. Closed in the default model.
- cis-vaccenic acid [extracellular] → cis-vaccenic acid [cytosol]. MAR00258, encoded by SLC27A6 or FABP3 or SLC27A1 or CD36 or SLC27A3 or FABP2 or FABP1 or FABP7 or FABP5 or SLC27A4 or FABP6 or FABP4 or FABP12 or FABP9. Closed in the default model.
- ATP [cytosol] + cis-vaccenic acid [cytosol] + H2O [cytosol] → ADP [cytosol] + cis-vaccenic acid [extracellular] + H+ [cytosol] + Pi [cytosol]. MAR00261, encoded by ABCA1.
- DHA [extracellular] → DHA [cytosol]. MAR00376, encoded by SLC27A6 or FABP3 or SLC27A1 or CD36 or SLC27A3 or FABP2 or FABP1 or FABP7 or FABP5 or SLC27A4 or FABP6 or FABP4 or FABP12 or FABP9. Closed in the default model.
- ATP [cytosol] + DHA [cytosol] + H2O [cytosol] → ADP [cytosol] + DHA [extracellular] + H+ [cytosol] + Pi [cytosol]. MAR00379, encoded by ABCA1.
- DHA [extracellular] + Na+ [extracellular] → DHA [cytosol] + Na+ [cytosol]. MAR08945 (EC 6.2.1.-), encoded by SLC27A6 or SLC27A1 or SLC27A3 or SLC27A4. Closed in the default model.
- DPA [extracellular] → DPA [cytosol]. MAR00364, encoded by SLC27A6 or FABP3 or SLC27A1 or CD36 or SLC27A3 or FABP2 or FABP1 or FABP7 or FABP5 or SLC27A4 or FABP6 or FABP4 or FABP12 or FABP9.
- ATP [cytosol] + DPA [cytosol] + H2O [cytosol] → ADP [cytosol] + DPA [extracellular] + H+ [cytosol] + Pi [cytosol]. MAR00367, encoded by ABCA1. Closed in the default model.
- eicosanoate [extracellular] → eicosanoate [cytosol]. MAR00282, encoded by SLC27A6 or FABP3 or SLC27A1 or CD36 or SLC27A3 or FABP2 or FABP1 or FABP7 or FABP5 or SLC27A4 or FABP6 or FABP4 or FABP12 or FABP9. Closed in the default model.
- ATP [cytosol] + eicosanoate [cytosol] + H2O [cytosol] → ADP [cytosol] + eicosanoate [extracellular] + H+ [cytosol] + Pi [cytosol]. MAR00287, encoded by ABCA1.
- eicosanoate [extracellular] + Na+ [extracellular] → eicosanoate [cytosol] + Na+ [cytosol]. MAR08942 (EC 6.2.1.-), encoded by SLC27A6 or SLC27A1 or SLC27A3 or SLC27A4. Closed in the default model.
- ATP [cytosol] + CoA [cytosol] + eicosanoate [extracellular] → AMP [cytosol] + eicosanoyl-CoA [cytosol] + PPi [cytosol]. Uptake of Arachidate, no gene assigned. PMID 10518211, 20086080, 12856180, 26635907. Closed in the default model.
- eicosanoyl-CoA [cytosol] ⇌ eicosanoyl-CoA [peroxisome]. Fatty Acid Intracellular Transport, no gene assigned.
- elaidate [extracellular] → elaidate [cytosol]. MAR00266, encoded by SLC27A6 or FABP3 or SLC27A1 or CD36 or SLC27A3 or FABP2 or FABP1 or FABP7 or FABP5 or SLC27A4 or FABP6 or FABP4 or FABP12 or FABP9. PMID 12856180, 12883891, 11023036, 1554704, 18021224, 4553030, 793184, 8725559, 8781017, 12739169. Closed in the default model.
- ATP [cytosol] + elaidate [cytosol] + H2O [cytosol] → ADP [cytosol] + elaidate [extracellular] + H+ [cytosol] + Pi [cytosol]. MAR00269, encoded by ABCA1. PMID 16858612.
- EPA [extracellular] → EPA [cytosol]. MAR00360, encoded by SLC27A6 or FABP3 or SLC27A1 or CD36 or SLC27A3 or FABP2 or FABP1 or FABP7 or FABP5 or SLC27A4 or FABP6 or FABP4 or FABP12 or FABP9.
- ATP [cytosol] + EPA [cytosol] + H2O [cytosol] → ADP [cytosol] + EPA [extracellular] + H+ [cytosol] + Pi [cytosol]. MAR00363, encoded by ABCA1. Closed in the default model.
- EPA [cytosol] ⇌ EPA [peroxisome]. MAR02575, no gene assigned.
- EPA [cytosol] ⇌ EPA [nucleus]. MAR02564, no gene assigned.
- EPA + H+ + NADPH + O2 → (18R)-HEPE + H2O + NADP+ in the cytosol. MAR02585 (EC 1.14.99.1), encoded by PTGS2 or PTGS1.
- (18R)-HEPE [cytosol] + ATP [cytosol] + H2O [cytosol] → ADP [cytosol] + H+ [cytosol] + Pi [cytosol] + (18R)-HEPE [extracellular]. Transport (ATP-Dependent) into Extracellular Space (EC 3.6.3.44), encoded by ABCC1 or ABCC4. PMID 18353444, 23945567.
- EPA [cytosol] → EPA [endoplasmic reticulum]. MAR02569, no gene assigned. Closed in the default model.
- henicosanoic acid [extracellular] → henicosanoic acid [cytosol]. MAR00308, encoded by SLC27A6 or FABP3 or SLC27A1 or CD36 or SLC27A3 or FABP2 or FABP1 or FABP7 or FABP5 or SLC27A4 or FABP6 or FABP4 or FABP12 or FABP9.
- ATP [cytosol] + H2O [cytosol] + henicosanoic acid [cytosol] → ADP [cytosol] + H+ [cytosol] + henicosanoic acid [extracellular] + Pi [cytosol]. MAR00311, encoded by ABCA1. Closed in the default model.
- lauric acid [extracellular] → lauric acid [cytosol]. MAR00187, encoded by SLC27A6 or FABP3 or SLC27A1 or CD36 or SLC27A3 or FABP2 or FABP1 or FABP7 or FABP5 or SLC27A4 or FABP6 or FABP4 or FABP12 or FABP9. PMID 12856180, 12883891, 11023036, 1554704, 18021224, 4553030, 793184, 8725559, 8781017, 12739169. Closed in the default model.
- ATP [cytosol] + H2O [cytosol] + lauric acid [cytosol] → ADP [cytosol] + H+ [cytosol] + lauric acid [extracellular] + Pi [cytosol]. MAR00190, encoded by CA12 or CA2 or CA9 or CA14 or CA6 or CA1 or NAE1 or CA3 or ABCA1 or AP1G1 or CA4 or CA7 or CA5B or CA5A or CA8 or CA13. PMID 16858612.
- lignocerate [extracellular] → lignocerate [cytosol]. MAR00330, encoded by SLC27A6 or FABP3 or SLC27A1 or CD36 or SLC27A3 or FABP2 or FABP1 or FABP7 or FABP5 or SLC27A4 or FABP6 or FABP4 or FABP12 or FABP9. PMID 12856180, 12883891, 11023036, 1554704, 18021224, 4553030, 793184, 8725559, 8781017, 12739169. Closed in the default model.
- ATP [cytosol] + H2O [cytosol] + lignocerate [cytosol] → ADP [cytosol] + H+ [cytosol] + lignocerate [extracellular] + Pi [cytosol]. MAR00335, encoded by ABCA1. PMID 16858612.
- lignocerate [extracellular] + Na+ [extracellular] → lignocerate [cytosol] + Na+ [cytosol]. MAR08946 (EC 6.2.1.-), encoded by SLC27A6 or SLC27A1 or SLC27A3 or SLC27A4. Closed in the default model.
- ATP [cytosol] + CoA [cytosol] + lignocerate [extracellular] → AMP [cytosol] + PPi [cytosol] + tetracosanoyl-CoA [cytosol]. Lignocerate Transport by FATP, encoded by SLC27A1 or SLC27A2.
- tetracosanoyl-CoA [cytosol] ⇌ tetracosanoyl-CoA [peroxisome]. MAR03019, encoded by ABCD1.
- ATP [cytosol] + H2O [cytosol] + tetracosanoyl-CoA [cytosol] → ADP [cytosol] + H+ [cytosol] + Pi [cytosol] + tetracosanoyl-CoA [peroxisome]. Transport of Lignocericyl Coenzyme A from Cytosol to Peroxisome., encoded by ABCD1 and ABCD2. PMID 17039367, 11248239, 18854420.
- linoleate [extracellular] → linoleate [cytosol]. MAR00396, encoded by SLC27A6 or FABP3 or SLC27A1 or CD36 or SLC27A3 or FABP2 or FABP1 or FABP7 or FABP5 or SLC27A4 or FABP6 or FABP4 or FABP12 or FABP9. PMID 12883891, 12856180, 11023036, 1554704, 18021224, 4553030, 793184, 8725559, 8781017, 12739169. Closed in the default model.
- ATP [cytosol] + H2O [cytosol] + linoleate [cytosol] → ADP [cytosol] + H+ [cytosol] + linoleate [extracellular] + Pi [cytosol]. MAR00399, encoded by ABCA1. PMID 16858612.
- ATP [cytosol] + CoA [cytosol] + linoleate [extracellular] → AMP [cytosol] + linoleoyl-CoA [cytosol] + PPi [cytosol]. Uptake of Linoleic Acid, encoded by SLC27A4. PMID 10518211, 20086080, 12856180, 26635907. Closed in the default model.
- ATP [cytosol] + H2O [cytosol] + linoleoyl-CoA [cytosol] → ADP [cytosol] + H+ [cytosol] + linoleoyl-CoA [peroxisome] + Pi [cytosol]. MAR03013, encoded by IDH3G or PDZD4 or ABCD1 or SLC6A8 or PNCK or DUSP9 or SSR4 or SRPK3 or BCAP31 or PLXNB3 or L1CAM. PMID 18619829.
- linoleoyl-CoA [cytosol] → linoleoyl-CoA [endoplasmic reticulum]. Transport Reaction (EC 2.3.1.15), no gene assigned. PMID 17466261. Closed in the default model.
- margaric acid [extracellular] → margaric acid [cytosol]. MAR00236, encoded by SLC27A6 or FABP3 or SLC27A1 or CD36 or SLC27A3 or FABP2 or FABP1 or FABP7 or FABP5 or SLC27A4 or FABP6 or FABP4 or FABP12 or FABP9.
- ATP [cytosol] + H2O [cytosol] + margaric acid [cytosol] → ADP [cytosol] + H+ [cytosol] + margaric acid [extracellular] + Pi [cytosol]. MAR00239, encoded by ABCA1. Closed in the default model.
- mead acid [extracellular] → mead acid [cytosol]. MAR00304, encoded by SLC27A6 or FABP3 or SLC27A1 or CD36 or SLC27A3 or FABP2 or FABP1 or FABP7 or FABP5 or SLC27A4 or FABP6 or FABP4 or FABP12 or FABP9.
- ATP [cytosol] + H2O [cytosol] + mead acid [cytosol] → ADP [cytosol] + H+ [cytosol] + mead acid [extracellular] + Pi [cytosol]. MAR00307, encoded by ABCA1. Closed in the default model.
- myristic acid [extracellular] → myristic acid [cytosol]. MAR00195, encoded by SLC27A6 or FABP3 or SLC27A1 or CD36 or SLC27A3 or FABP2 or FABP1 or FABP7 or FABP5 or SLC27A4 or FABP6 or FABP4 or FABP12 or FABP9. PMID 12856180, 12883891, 11023036, 1554704, 18021224, 4553030, 793184, 8725559, 8781017, 12739169. Closed in the default model.
- ATP [cytosol] + H2O [cytosol] + myristic acid [cytosol] → ADP [cytosol] + H+ [cytosol] + myristic acid [extracellular] + Pi [cytosol]. MAR00198, encoded by ABCA1. PMID 16858612.
- ATP [cytosol] + CoA [cytosol] + myristic acid [extracellular] → AMP [cytosol] + myristoyl-CoA [cytosol] + PPi [cytosol]. Uptake of Hexadecanoate, no gene assigned. PMID 10518211, 20086080, 12856180, 26635907. Closed in the default model.
- SMCFA-blood-pool → 0.125 butyrate + 0.125 decanoic acid + 0.125 heptylic acid + 0.125 hexanoic acid + 0.125 nonanoic acid + 0.125 octanoic acid + 0.125 undecylic acid + 0.125 valeric acid in the extracellular. MAR00017, no gene assigned. Closed in the default model.
- decanoic acid [extracellular] ⇌ decanoic acid [cytosol]. MAR00179, encoded by SLC27A6 or FABP3 or SLC27A1 or CD36 or SLC27A3 or FABP2 or FABP1 or FABP7 or FABP5 or SLC27A4 or FABP6 or FABP4 or FABP12 or FABP9. PMID 12856180, 12883891, 11023036, 1554704, 18021224, 4553030, 793184, 8725559, 8781017, 12739169.
- ATP [cytosol] + decanoic acid [cytosol] + H2O [cytosol] → ADP [cytosol] + decanoic acid [extracellular] + H+ [cytosol] + Pi [cytosol]. ATP-Binding Cassette (ABC) Tcdb:3.A.1.211.1 (EC 1.3.1.27), encoded by ABCA1. PMID 16858612. Closed in the default model.
- heptylic acid [extracellular] → heptylic acid [cytosol]. MAR00170, encoded by SLC27A6 or FABP3 or SLC27A1 or CD36 or SLC27A3 or FABP2 or FABP1 or FABP7 or FABP5 or SLC27A4 or FABP6 or FABP4 or FABP12 or FABP9. Closed in the default model.
- hexanoic acid [extracellular] ⇌ hexanoic acid [cytosol]. MAR00167, encoded by SLC27A6 or FABP3 or SLC27A1 or CD36 or SLC27A3 or FABP2 or FABP1 or FABP7 or FABP5 or SLC27A4 or FABP6 or FABP4 or FABP12 or FABP9.
- nonanoic acid [extracellular] ⇌ nonanoic acid [cytosol]. MAR00176, encoded by SLC27A6 or FABP3 or SLC27A1 or CD36 or SLC27A3 or FABP2 or FABP1 or FABP7 or FABP5 or SLC27A4 or FABP6 or FABP4 or FABP12 or FABP9.
- octanoic acid [extracellular] ⇌ octanoic acid [cytosol]. MAR00173, encoded by SLC27A6 or FABP3 or SLC27A1 or CD36 or SLC27A3 or FABP2 or FABP1 or FABP7 or FABP5 or SLC27A4 or FABP6 or FABP4 or FABP12 or FABP9.
- undecylic acid [extracellular] → undecylic acid [cytosol]. MAR00183, encoded by SLC27A6 or FABP3 or SLC27A1 or CD36 or SLC27A3 or FABP2 or FABP1 or FABP7 or FABP5 or SLC27A4 or FABP6 or FABP4 or FABP12 or FABP9. Closed in the default model.
- valeric acid [extracellular] ⇌ valeric acid [cytosol]. MAR00164, encoded by SLC27A6 or FABP3 or SLC27A1 or CD36 or SLC27A3 or FABP2 or FABP1 or FABP7 or FABP5 or SLC27A4 or FABP6 or FABP4 or FABP12 or FABP9.
- phytanic acid [extracellular] → phytanic acid [cytosol]. MAR00440, no gene assigned.
- phytanic acid [cytosol] → phytanic acid [peroxisome]. MAR03478, no gene assigned.
- ATP [cytosol] + bile-PC pool [cytosol] + H2O [cytosol] → ADP [cytosol] + bile-PC pool [extracellular] + H+ [cytosol] + Pi [cytosol]. MAR00470, encoded by ABCB4. PMID 12663868, 16622704, 17404808.
- glucosylceramide pool [cytosol] ⇌ glucosylceramide pool [extracellular]. MAR00770, encoded by GLTP.
- ATP [Golgi apparatus] + glucosylceramide pool [extracellular] + H2O [Golgi apparatus] → ADP [Golgi apparatus] + glucosylceramide pool [Golgi apparatus] + H+ [Golgi apparatus] + Pi [Golgi apparatus]. Endocytosis of Glucosylceramide, no gene assigned. Closed in the default model.
- glucosylceramide pool [cytosol] ⇌ glucosylceramide pool [Golgi apparatus]. MAR08146, encoded by CERT1.
- glucosylceramide pool [Golgi apparatus] → glucosylceramide pool [extracellular]. Vesicle Transport of Glucosylceramide from Golgi to Extracellular, no gene assigned.
- ATP [lysosome] + glucosylceramide pool [extracellular] + H2O [lysosome] → ADP [lysosome] + glucosylceramide pool [lysosome] + H+ [lysosome] + Pi [lysosome]. Endocytosis of Glucosylceramide, no gene assigned. Closed in the default model.
- glucosylceramide pool [cytosol] ⇌ glucosylceramide pool [lysosome]. MAR00769, no gene assigned.
- sphingosine-1-phosphate [cytosol] ⇌ sphingosine-1-phosphate [extracellular]. MAR00782, no gene assigned.
- D-lactate [extracellular] + H+ [extracellular] → D-lactate [cytosol] + H+ [cytosol]. MAR03858, encoded by SLC16A8 or SLC16A6 or SLC16A7 or SLC16A3 or SLC16A1 or SLC16A4 or SLC16A5.
- D-lactate [cytosol] + H+ [cytosol] ⇌ D-lactate [mitochondria] + H+ [mitochondria]. MAR08513, encoded by SLC16A1.
- O2- [cytosol] ⇌ O2- [extracellular]. MAR03959, no gene assigned.
- ATP + H2O → ADP + H+ + Pi in the cytosol. MAR03964, no gene assigned. Closed in the default model.
- pyridoxal [cytosol] ⇌ pyridoxal [extracellular]. MAR04062, no gene assigned. PMID 14977409, 4469603.
- pyridoxal-phosphate [cytosol] ⇌ pyridoxal-phosphate [extracellular]. MAR04063, no gene assigned. PMID 14977409.
- xanthurenate [cytosol] ⇌ xanthurenate [extracellular]. MAR04249, no gene assigned. PMID 18124509, 6027578.
- methylimidazoleacetic acid [cytosol] ⇌ methylimidazoleacetic acid [extracellular]. MAR04432, no gene assigned.
- adenine [cytosol] → adenine [extracellular]. MAR04847, encoded by SLC29A2. PMID 12838422, 168203, 3728675, 8438778, 12006583, 14747464, 16595656, 17187757, 17279066, 6778226, 7479738, 7419607, 1260500. Closed in the default model.
- hypoxanthine [cytosol] ⇌ hypoxanthine [extracellular]. MAR04848, encoded by SLC29A2. PMID 12838422, 168203, 3728675, 8438778, 12006583, 14747464, 16595656, 17187757, 17279066, 6778226, 7479738, 7419607, 1260500.
- NH3 [cytosol] → NH3 [extracellular]. MAR04873, encoded by RHAG. PMID 3888072. Closed in the default model.
- uracil [cytosol] ⇌ uracil [extracellular]. MAR04882, encoded by SLC29A2. PMID 12838422, 168203, 3728675, 8438778, 12006583, 14747464, 16595656, 17187757, 17279066, 6778226, 7479738, 7419607, 1260500.
- H2O [cytosol] → H2O [extracellular]. MAR04885, encoded by AQP6 or SLC5A1 or AQP8 or AQP10 or AQP5 or AQP7 or AQP3 or AQP2 or AQP4 or AQP1 or AQP7B. PMID 3888072, 4684694. Closed in the default model.
- O2 [cytosol] ⇌ O2 [extracellular]. MAR04896, no gene assigned.
- 3 Na+ [extracellular] + Pi [extracellular] → 3 Na+ [cytosol] + Pi [cytosol]. MAR04910, encoded by SLC17A2 or SLC17A3 or SLC17A1 or SLC34A1 or SLC17A4 or SLC34A2. PMID 12750889, 12759754, 12806205, 12811560. Closed in the default model.
- 3 Na+ [extracellular] + 2 Pi [extracellular] → 3 Na+ [cytosol] + 2 Pi [cytosol]. MAR04911, encoded by SLC20A1 or SLC20A2.
- 2 Na+ [extracellular] + Pi [extracellular] → 2 Na+ [cytosol] + Pi [cytosol]. MAR04912, encoded by SLC20A1 or SLC20A2 or SLC34A3. Closed in the default model.
- CO2 [cytosol] ⇌ CO2 [extracellular]. MAR04919, no gene assigned. PMID 3888072, 911815.
- 3 Na+ [extracellular] + succinate [extracellular] → 3 Na+ [cytosol] + succinate [cytosol]. MAR04938, encoded by SLC13A3. PMID 12739168, 12915942.
- 2 Na+ [extracellular] + succinate [extracellular] → 2 Na+ [cytosol] + succinate [cytosol]. MAR04939, encoded by SLC13A2. Closed in the default model.
- UTP [cytosol] → UTP [extracellular]. MAR04947, no gene assigned. PMID 179827, 9305892. Closed in the default model.
- acetaldehyde [cytosol] ⇌ acetaldehyde [extracellular]. MAR04948, no gene assigned.
- urea [cytosol] ⇌ urea [extracellular]. MAR04949, encoded by AQP9 or SLC14A2 or SLC14A1. PMID 10505683, 10747366, 11546670, 12571750, 12856182, 8514890, 9124577.
- nicotinamide [cytosol] ⇌ nicotinamide [extracellular]. MAR04969, no gene assigned. PMID 17928533.
- thymine [cytosol] → thymine [extracellular]. MAR04980, encoded by SLC29A2. PMID 12838422, 168203, 3728675, 8438778, 12006583, 14747464, 16595656, 17187757, 17279066, 6778226, 7479738, 7419607, 1260500. Closed in the default model.
- guanine [cytosol] → guanine [extracellular]. MAR04985, encoded by SLC29A2. PMID 12838422, 168203, 3728675, 8438778, 12006583, 14747464, 16595656, 17187757, 17279066, 6778226, 7479738, 7419607, 1260500. Closed in the default model.
- H2S [cytosol] ⇌ H2S [extracellular]. MAR04990, no gene assigned.
- pyridoxine [cytosol] ⇌ pyridoxine [extracellular]. MAR04993, no gene assigned. PMID 14977409.
- spermidine [cytosol] ⇌ spermidine [extracellular]. MAR04994, encoded by SLC22A1. PMID 1526979.
- glucosamine [extracellular] → glucosamine [cytosol]. MAR04996, encoded by SLC2A1 or SLC2A2 or SLC2A4. PMID 12750891.
- ethanol [cytosol] ⇌ ethanol [extracellular]. MAR05000, no gene assigned.
- ribitol [cytosol] ⇌ ribitol [extracellular]. MAR05002, no gene assigned. PMID 15234337.
- bilirubin [extracellular] + Na+ [extracellular] → bilirubin [cytosol] + Na+ [cytosol]. MAR05005, encoded by CP. PMID 11023036, 1554704, 18021224, 4553030, 8725559. Closed in the default model.
- NO [cytosol] ⇌ NO [extracellular]. MAR05009, no gene assigned.
- pyridoxamine [cytosol] ⇌ pyridoxamine [extracellular]. MAR05010, no gene assigned. PMID 14977409.
- methylglyoxal [cytosol] ⇌ methylglyoxal [extracellular]. MAR05011, no gene assigned.
- D-3-amino-isobutanoate [cytosol] → D-3-amino-isobutanoate [extracellular]. MAR05020, no gene assigned.
- NH4+ [cytosol] → NH4+ [extracellular]. MAR05023, encoded by RHAG. Closed in the default model.
- albumin [cytosol] → albumin [extracellular]. MAR05198, no gene assigned. PMID 15843442, 2396980, 3578517, 9160046. Closed in the default model.
- albumin [extracellular] → albumin [lysosome]. MAR05197, no gene assigned. PMID 15843442, 2396980, 3578517, 9160046. Closed in the default model.
- antichymotrypsin [cytosol] → antichymotrypsin [extracellular]. MAR05200, no gene assigned. Closed in the default model.
- antichymotrypsin [extracellular] → antichymotrypsin [lysosome]. MAR05199, no gene assigned. Closed in the default model.
- antitrypsin [cytosol] → antitrypsin [extracellular]. MAR05202, no gene assigned. PMID 12023832, 15843442, 2396980, 3578517, 7544533, 9160046. Closed in the default model.
- antitrypsin [extracellular] → antitrypsin [lysosome]. MAR05201, no gene assigned. PMID 12023832, 15843442, 2396980, 3578517, 7544533, 9160046. Closed in the default model.
- apoA1 [cytosol] ⇌ apoA1 [extracellular]. MAR05206, no gene assigned. PMID 15976321, 16680030.
- apoA1 [extracellular] → apoA1 [lysosome]. MAR05204, no gene assigned. PMID 12006608. Closed in the default model.
- fibrinogen [cytosol] → fibrinogen [extracellular]. MAR05213, no gene assigned. PMID 10766195, 11460506, 18676163, 2695254. Closed in the default model.
- fibrinogen [extracellular] → fibrinogen [lysosome]. MAR05212, no gene assigned. PMID 10766195, 11460506, 18676163, 2695254. Closed in the default model.
- haptoglobin [cytosol] → haptoglobin [extracellular]. MAR05215, no gene assigned. Closed in the default model.
- haptoglobin [extracellular] → haptoglobin [lysosome]. MAR05214, no gene assigned. Closed in the default model.
- plasminogen [cytosol] → plasminogen [extracellular]. MAR05216, no gene assigned. Closed in the default model.
- plasminogen [extracellular] → plasminogen [lysosome]. MAR05217, no gene assigned. Closed in the default model.
- prothrombin [cytosol] → prothrombin [extracellular]. MAR05219, no gene assigned. Closed in the default model.
- prothrombin [extracellular] → prothrombin [lysosome]. MAR05218, no gene assigned. Closed in the default model.
- MAM00186c [cytosol] ⇌ MAM00186s [extracellular]. MAR05221, no gene assigned.
- MAM00186s [extracellular] → MAM00186l [lysosome]. MAR05220, no gene assigned. Closed in the default model.
- LPL [cytosol] → LPL [extracellular]. MAR05231, no gene assigned. Closed in the default model.
- HDL remnant [extracellular] → HDL remnant [lysosome]. MAR05232, no gene assigned. Closed in the default model.
- HDL [endoplasmic reticulum] → HDL [extracellular]. MAR05236, no gene assigned.
- LDL remnant [extracellular] → LDL remnant [lysosome]. MAR05237, no gene assigned.
- LDL [endoplasmic reticulum] → LDL [extracellular]. MAR05240, no gene assigned. Closed in the default model.
- chylomicron remnant [extracellular] → chylomicron remnant [lysosome]. MAR05246, encoded by LDLR.
- ATP [cytosol] + H2O [cytosol] + K+ [extracellular] + Na+ [cytosol] → ADP [cytosol] + H+ [cytosol] + K+ [cytosol] + Na+ [extracellular] + Pi [cytosol]. MAR05295 (EC 3.6.3.9), encoded by (ATP1B4 and FXYD2 and ATP1A1) or (ATP1A2 and ATP1B2 and FXYD2) or (ATP1A2 and ATP1B3 and FXYD2) or (ATP1B4 and ATP1A3 and FXYD2) or (ATP1A3 and FXYD2 and ATP1B1) or (ATP1A3 and ATP1B2 and FXYD2) or (ATP1B3 and ATP1A3 and FXYD2) or (ATP1B4 and ATP1A4 and FXYD2) or (ATP1A4 and FXYD2 and ATP1B1) or (ATP1B2 and ATP1A4 and FXYD2) or (ATP1B3 and ATP1A4 and FXYD2) or (FXYD2 and ATP1B1 and ATP1A1) or (ATP1B2 and FXYD2 and ATP1A1) or (ATP1B3 and FXYD2 and ATP1A1) or (ATP1A2 and ATP1B4 and FXYD2) or (ATP1A2 and FXYD2 and ATP1B1). PMID 2835623, 6258180. Closed in the default model.
- methanol [cytosol] ⇌ methanol [extracellular]. MAR05296, no gene assigned.
- ATP [cytosol] ⇌ ATP [extracellular]. MAR05303, no gene assigned. PMID 10913128, 11147574, 11557556, 12269403, 14613890, 15210701, 15958381, 17124168, 179827, 18697206, 3031070, 3244197, 9305892.
- H+ [extracellular] + Pi [extracellular] → H+ [cytosol] + Pi [cytosol]. MAR05413, encoded by SLC20A1 or SLC20A2.
- ATP [cytosol] + H2O [cytosol] + 2 K+ [extracellular] + 3 Na+ [cytosol] → ADP [cytosol] + H+ [cytosol] + 2 K+ [cytosol] + 3 Na+ [extracellular] + Pi [cytosol]. MAR05429, encoded by (ATP1B4 and FXYD2 and ATP1A1) or (ATP1A2 and ATP1B2 and FXYD2) or (ATP1A2 and ATP1B3 and FXYD2) or (ATP1B4 and ATP1A3 and FXYD2) or (ATP1A3 and FXYD2 and ATP1B1) or (ATP1A3 and ATP1B2 and FXYD2) or (ATP1B3 and ATP1A3 and FXYD2) or (ATP1B4 and ATP1A4 and FXYD2) or (ATP1A4 and FXYD2 and ATP1B1) or (ATP1B2 and ATP1A4 and FXYD2) or (ATP1B3 and ATP1A4 and FXYD2) or (FXYD2 and ATP1B1 and ATP1A1) or (ATP1B2 and FXYD2 and ATP1A1) or (ATP1B3 and FXYD2 and ATP1A1) or (ATP1A2 and ATP1B4 and FXYD2) or (ATP1A2 and FXYD2 and ATP1B1). Closed in the default model.

Subsystem: Transport reactions